bin_018 (David-Lee86/min-com-choc): adenosine ribonucleotides de novo biosynthesis
Organism: an organism or community that the file does not name
3 reactions and 7 genes.

- L-aspartate + IMP + GTP => N6-(1,2-dicarboxyethyl)AMP + phosphate + GDP + 2 H+ in the cytosol. IMP:L-aspartate ligase (GDP-forming), encoded by (bin_018_contig110_3239_3790_-) or (bin_018_contig110_2919_3272_-) or (bin_018_contig110_3858_4211_-).
- N6-(1,2-dicarboxyethyl)AMP => AMP + fumarate in the cytosol. N6-(1,2-Dicarboxyethyl)AMP AMP-lyase, encoded by (bin_018_contig107_8498_8950_-) or (bin_018_contig107_7458_7976_-) or (bin_018_contig107_8120_8458_-) or (bin_018_contig44_6792_7661_+).
- ATP + AMP <=> 2 ADP in the cytosol. ATP:AMP phosphotransferase, no gene assigned.

Genes: bin_018_contig110_3239_3790_-, bin_018_contig110_2919_3272_-, bin_018_contig110_3858_4211_-, bin_018_contig107_8498_8950_-, bin_018_contig107_7458_7976_-, bin_018_contig107_8120_8458_-, bin_018_contig44_6792_7661_+